De Novo Triacylglycerol Biosynthesis TG(18:0/18:1(11Z)/20:0) (SMP0074577, PW075593)

Organism: Bos taurus
Category: Metabolic

Description
A triglyceride (TG, triacylglycerol, TAG, or triacylglyceride) is an ester derived from glycerol and three fatty acids. Triglycerides are the main constituents of body fat in humans and other animals, as well as vegetable fat. They are also present in the blood to enable the bidirectional transference of adipose fat and blood glucose from the liver, and are a major component of human skin oils (Wikipedia). De novo biosynthesis of triglycerides is also known as the phosphatidic acid pathway, and it is mainly associated with the liver and adipose tissue. All membrane-localized enzymes are coloured dark green in the image. First, dihydroxyacetone phosphate (or glycerone phosphate) from glycolysis is used by the cytosolic enzyme glycerol-3-phosphate dehydrogenase [NAD(+)] to synthesize sn-glycerol 3-phosphate. Second, the mitochondrial outer membrane enzyme glycerol-3-phosphate acyltransferase esterifies an acyl-group to the sn-1 position of sn-glycerol 3-phosphate to form 1-acyl-sn-glycerol 3-phosphate (lysophosphatidic acid or LPA). The next three steps are localized to the endoplasmic reticulum membrane. The enzyme 1-acyl-sn-glycerol-3-phosphate acyltransferase converts LPA into phosphatidic acid (1,2-diacyl-sn-glycerol 3-phosphate) by esterifying an acyl-group to the sn-2 position of the glycerol backbone. Next, magnesium-dependent phosphatidate phosphatase catalyzes the conversion of phosphatidic acid into diacylglycerol. Last, the enzyme diacylglycerol O-acyltransferase synthesizes triacylglycerol from diacylglycerol and a fatty acyl-CoA.

Steps
1. NADH + Dihydroxyacetone phosphate + Hydrogen Ion => NAD + Glycerol 3-phosphate; catalyst: Glycerol-3-phosphate dehydrogenase [NAD(+)], cytoplasmic (GPD1)
2. Stearoyl-CoA + Glycerol 3-phosphate => Coenzyme A + LPA(18:0/0:0); catalyst: Dihydroxyacetone phosphate acyltransferase (GNPAT)
3. Transport: LPA(18:0/0:0) [Mitochondrial Outer Membrane] => LPA(18:0/0:0) [Endoplasmic Reticulum Membrane]
4. LPA(18:0/0:0) + cis-Vaccenoyl-CoA => Coenzyme A + PA(18:0/18:1(11Z)); catalyst: 1-acyl-sn-glycerol-3-phosphate acyltransferase alpha (AGPAT1)
5. Water + PA(18:0/18:1(11Z)) => DG(18:0/18:1(11Z)/0:0) + Phosphate; catalyst: Lipin 1 (LPIN1)
6. Eicosanoyl-CoA + DG(18:0/18:1(11Z)/0:0) => Coenzyme A + TG(18:0/18:1(11Z)/20:0); catalyst: Diacylglycerol O-acyltransferase 1 (DGAT1)

Linked pathways
Glycolysis via Dihydroxyacetone phosphate

Proteins
Glycerol-3-phosphate dehydrogenase [NAD(+)], cytoplasmic (GPD1, Q5EA88); Dihydroxyacetone phosphate acyltransferase (GNPAT, A4IF87); Lipin 1 (LPIN1, E1BPE8); Diacylglycerol O-acyltransferase 1 (DGAT1, Q8MK44); 1-acyl-sn-glycerol-3-phosphate acyltransferase alpha (AGPAT1, Q95JH2)

Metabolites
Coenzyme A; DG(18:0/18:1(11Z)/0:0); Dihydroxyacetone phosphate; Eicosanoyl-CoA; Glycerol 3-phosphate; Hydrogen Ion; LPA(18:0/0:0); NAD; NADH; PA(18:0/18:1(11Z)); Phosphate; Stearoyl-CoA; TG(18:0/18:1(11Z)/20:0); Water; cis-Vaccenoyl-CoA